154046.0 (lanl/friendlyNets): Nitrogen metabolism
Organism: Hungatella hathewayi
3 reactions and 2 genes.
The model file names no subsystems; reactions are grouped by the subsystem or pathway that their identifiers have in BiGG, VMH, KEGG or MetaCyc, so a group may be only a fragment of its pathway.

1. carbonate hydro-lyase (carbon-dioxide-forming), EC 4.2.1.1
   H+ + H2CO3 <-> H2O + CO2  (cytosol)
   Genes: NQ487_RS10010

2. ammonia:NAD+ oxidoreductase, EC 1.7.1.10, 1.7.99.1
   H2O + NAD + NH3 <-> Hydroxylamine + NADH + 2 H+  (cytosol)
   Genes: hcp

3. carbamate hydro-lyase, EC 3.5.1.110, 4.2.1.104
   Carbamate + 2 H+ -> CO2 + NH3  (cytosol)